Path2Models BMID000000140693: Insect hormone biosynthesis
Organism: Roseiflexus sp. (strain RS-1)
1 reaction.
The model assigns no subsystems; reactions are grouped by the KEGG pathway of their KEGG reaction, so a group may be only a fragment of its pathway. Arrows are two-way because the pipeline did not curate directions.

- H(+) + (2E,6E)-farnesal + NADPH <-> (2E,6E)-farnesol + NADP(+) in the intracellular. 2-trans,6-trans-farnesol:NADP+ 1-oxidoreductase (EC 1.1.1.216), no gene assigned. KEGG R03264.